filtered-Reactions.tbl (DriesClose/Validation-PaRMMoSaHN): L-phenylalanine degradation III
Organism: an organism or community that the file does not name
22 reactions and 9 genes.

1. L-Tryptophan:2-oxoglutarate aminotransferase, EC 2.6.1.1, 2.6.1.57, 2.6.1.27
   2-Oxoglutarate + L-Tryptophan <=> L-Glutamate + Indolepyruvate  (cytosol)
   Genes: MAHDIM_00625 or MAHDIM_01400 or MAHDIM_10410

2. L-Phenylalanine:2-oxoglutarate aminotransferase, EC 2.6.1.1, 2.6.1.57, 2.6.1.27
   2-Oxoglutarate + L-Phenylalanine <=> L-Glutamate + Phenylpyruvate  (cytosol)
   Genes: MAHDIM_00625 or MAHDIM_01400 or MAHDIM_10410

3. 5-Hydroxy-L-tryptophan:2-oxoglutarate aminotransferase, EC 2.6.1.1, 2.6.1.57, 2.6.1.27
   2-Oxoglutarate + 5-Hydroxy-L-tryptophan <=> L-Glutamate + 5-Hydroxyindolepyruvate  (cytosol)
   Genes: MAHDIM_00625 or MAHDIM_01400 or MAHDIM_10410

4. phenylpyruvate carboxy-lyase (phenylacetaldehyde-forming), EC 4.1.1.43
   H+ + Phenylpyruvate => CO2 + alpha-Tolualdehyde  (cytosol)
   Genes: MAHDIM_00665

5. Phenylethylalcohol:NAD+ oxidoreductase, EC 1.1.1.1
   NAD + 2-phenylethanol <=> H+ + NADH + alpha-Tolualdehyde  (cytosol)
   Genes: MAHDIM_12250

6. 3-(indol-3-yl)pyruvate carboxy-lyase [(2-indol-3-yl)acetaldehyde-forming], EC 4.1.1.43
   H+ + Indolepyruvate => CO2 + Indoleacetaldehyde  (cytosol)
   Genes: MAHDIM_00665

7. Ethanol:NAD+ oxidoreductase, EC 1.1.1.1
   NAD + Ethanol <=> H+ + NADH + Acetaldehyde  (cytosol)
   Genes: MAHDIM_12250

8. Glycerol:NAD+ oxidoreductase, EC 1.1.1.1
   NAD + Glycerol <=> H+ + NADH + D-Glyceraldehyde  (cytosol)
   Genes: MAHDIM_01965 or MAHDIM_02315 or MAHDIM_07010 or MAHDIM_10890 or MAHDIM_12250

9. Retinol:NAD+ oxidoreductase, EC 1.1.1.1
   NAD + Retinol <=> H+ + NADH + Retinal  (cytosol)
   Genes: MAHDIM_12250

10. Propane-1,3-diol:NAD+ 1-oxidoreductase, EC 1.1.1.1
   H+ + NADH + Propanal <=> NAD + Optal  (cytosol)
   Genes: MAHDIM_12250

11. 4-Hydroxyphenylethanol:NAD+ oxidoreductase, EC 1.1.1.1
   NAD + Tyrosol <=> H+ + NADH + 4-Hydroxyphenylacetaldehyde  (cytosol)
   Genes: MAHDIM_12250

12. rxn03282, EC 1.1.1.1
   NAD + 5beta-Cholestane-3alpha,7alpha,26-triol <=> H+ + NADH + 3alpha,7alpha-Dihydroxy-5beta-cholestan-26-al  (cytosol)
   Genes: MAHDIM_12250

13. 3,4-Dihydroxyphenylethyleneglycol:NAD+ oxidoreductase, EC 1.1.1.1
   NAD + 3,4-Dihydroxyphenylethyleneglycol <=> H+ + NADH + 3,4-Dihydroxymandelaldehyde  (cytosol)
   Genes: MAHDIM_12250

14. 3-Methylbutanol:NAD(P) oxidoreductase, EC 1.1.1.1
   NAD + Isoamyl alcohol <=> H+ + NADH + 3-Methylbutanal  (cytosol)
   Genes: MAHDIM_12250

15. 1-hydroxymethylnaphthalene:NAD+ oxidoreductase, EC 1.1.1.1
   NAD + 1-Naphthalenemethanol <=> H+ + NADH + 1-Naphthaldehyde  (cytosol)
   Genes: MAHDIM_12250

16. (2-naphthyl)methanol:NAD+ oxidoreductase, EC 1.1.1.1
   NAD + (2-Naphthyl)methanol <=> H+ + NADH + 2-Naphthaldehyde  (cytosol)
   Genes: MAHDIM_12250

17. Trichloroethanol:NAD+ oxidoreductase, EC 1.1.1.1
   H+ + NADH + Chloral hydrate => H2O + NAD + Trichloroethanol  (cytosol)
   Genes: MAHDIM_12250

18. alcophosphamide:NAD+ oxidoreductase, EC 1.1.1.1
   H+ + NADH + Aldophosphamide <=> NAD + Alcophosphamide  (cytosol)
   Genes: MAHDIM_12250

19. 2-phenyl-1,3-propanediol monocarbamate:NAD+ oxidoreductase, EC 1.1.1.1
   NAD + 2-Phenyl-1,3-propanediol monocarbamate <=> H+ + NADH + 3-Carbamoyl-2-phenylpropionaldehyde  (cytosol)
   Genes: MAHDIM_12250

20. 4-hydroxy-5-phenyltetrahydro-1,3-oxazin-2-one:NAD+ oxidoreductase, EC 1.1.1.1
   NAD + 4-Hydroxy-5-phenyltetrahydro-1,3-oxazin-2-one <=> H+ + NADH + 5-Phenyl-1,3-oxazinane-2,4-dione  (cytosol)
   Genes: MAHDIM_12250

21. trans-3-Chloro-2-propene-1-ol:NAD+ oxidoreductase, EC 1.1.1.1
   NAD + trans-3-Chloro-2-propene-1-ol <=> H+ + NADH + 3-Chloroallyl aldehyde  (cytosol)
   Genes: MAHDIM_12250

22. cis-3-Chloro-2-propene-1-ol:NAD+ oxidoreductase, EC 1.1.1.1
   NAD + cis-3-Chloro-2-propene-1-ol <=> H+ + NADH + cis-3-Chloroallyl aldehyde  (cytosol)
   Genes: MAHDIM_12250